Model Exported from COBRA Toolbox (hongzhonglu/yeast_GEM_multi_omics_analysis): Pantothenate and coa biosynthesis
Organism: Saccharomyces cerevisiae S288C
10 reactions and 10 genes.

reaction | equation | compartment | EC | gene rule | PMID
2-dehydropantoate 2-reductase | 2-dehydropantoate + H+ + NADPH → (R)-pantoate + NADP(+) | cytoplasm | - | PAN5 [YHR063C] | -
pantothenate synthase | (R)-pantoate + ATP + beta-alanine → (R)-pantothenate + AMP + diphosphate + H+ | cytoplasm | - | PAN6 [YIL145C] | -
pantothenate kinase | (R)-pantothenate + ATP → (R)-4'-phosphopantothenic acid + ADP + H+ | cytoplasm | - | CAB1 [YDR531W] | -
phosphopantothenate-cysteine ligase | (R)-4'-phosphopantothenic acid + CTP + L-cysteine → CMP + diphosphate + H+ + N-[(R)-4-phosphonopantothenoyl]-L-cysteine | cytoplasm | - | CAB2 [YIL083C] | -
phosphopantothenoylcysteine decarboxylase | H+ + N-[(R)-4-phosphonopantothenoyl]-L-cysteine → CO2 + pantetheine 4'-phosphate | cytoplasm | - | CAB3 [YKL088W] and SIS2 [YKR072C] and VHS3 [YOR054C] | -
pantetheine-phosphate adenylyltransferase | ATP + H+ + pantetheine 4'-phosphate → 3'-dephospho-CoA + diphosphate | cytoplasm | - | CAB4 [YGR277C] | -
dephospho-CoA kinase | 3'-dephospho-CoA + ATP → ADP + CoA + H+ | cytoplasm | - | CAB5 [YDR196C] | -
3-methyl-2-oxobutanoate hydroxymethyltransferase | 3-methyl-2-oxobutanoate + 5,10-methylenetetrahydrofolate + H2O → 2-dehydropantoate + THF | cytoplasm | - | ECM31 [YBR176W] | -
panthetheine-phosphate adenylyltransferase | ATP + H+ + pantetheine 4'-phosphate → 3'-dephospho-CoA + diphosphate | cytoplasm | - | - | -
dephospho-CoA kinase | 3'-dephospho-CoA + ATP → ADP + CoA + H+ | cytoplasm | - | CAB5 [YDR196C] | -

Genes: PAN5, ECM31, CAB5, CAB4, CAB1, PAN6, CAB2, CAB3, SIS2, VHS3